One subsystem of SRR9222088.asm1 (Gibbons-Lab/2021_microbiome_course_data), a genome-scale metabolic model of an organism or community that the file does not name: 7 reactions and 5 genes.
The model file names no subsystems; reactions are grouped by the subsystem or pathway that their identifiers have in BiGG, VMH, KEGG or MetaCyc, so a group may be only a fragment of its pathway.

reaction | equation | compartment | EC | gene rule | PMID
DACL | 4-aminobenzoate-glutamate + H2O + H+ ⇌ 4-Aminobenzoate + D-Glutamate | cytosol | - | k141_44_40 | -
Dihydropteroate synthase | 2 Amino 4 hydroxy 6 hydroxymethyl 7 8 dihydropteridine + 4-Aminobenzoate → Dihydropteroate + H2O | cytosol | - | k141_78_7 | -
Dihydrofolate:NAD+ oxidoreductase | Folate + H+ + NADH → 7,8-Dihydrofolate + NAD+ | cytosol | 1.5.1.3 | k141_210_8 or k141_210_9 | -
Dihydroneopterin aldolase | Dihydroneopterin → 2 Amino 4 hydroxy 6 hydroxymethyl 7 8 dihydropteridine + Glycolaldehyde | cytosol | - | k141_44_31 | -
PABB | Chorismate + Ammonium → 4-amino-4-deoxychorismate + H2O | cytosol | 2.6.1.85 | - | -
5,6,7,8-Tetrahydrofolate:NAD+ oxidoreductase | Folate + 2 H+ + 2 NADH → 2 NAD+ + 5,6,7,8-Tetrahydrofolate | cytosol | 1.5.1.3 | k141_210_8 or k141_210_9 | -
5,6,7,8-Tetrahydrofolate:NADP+ oxidoreductase | Folate + 2 H+ + 2 NADPH → 2 NADP+ + 5,6,7,8-Tetrahydrofolate | cytosol | 1.5.1.3 | k141_210_8 or k141_210_9 | -

Subsystem: Folate biosynthesis